Pyruvate metabolism in Nostoc punctiforme (strain ATCC 29133 / PCC 73102)
Subsystem of Path2Models BMID000000140371, a genome-scale metabolic model of Nostoc punctiforme (strain ATCC 29133 / PCC 73102). It holds 40 reactions and 68 genes.
The model assigns no subsystems; reactions are grouped by the KEGG pathway of their KEGG reaction, so a group may be only a fragment of its pathway. Arrows are two-way because the pipeline did not curate directions.

- acetyl phosphate(2-) + ADP ⇌ acetate + ATP in the intracellular. ATP:acetate phosphotransferase (EC 2.7.2.1, 2.7.2.15), encoded by Npun_F4874 or MetaCyc_GJNP_4748_MONOMER.
- H2O + acetaldehyde + NAD(+) ⇌ 2 H(+) + NADH(2-) + acetate in the intracellular. Acetaldehyde:NAD+ oxidoreductase (EC 1.17.1.4, 1.2.1.18, 1.2.1.19, 1.2.1.21, 1.2.1.22, 1.2.1.24, 1.2.1.28, 1.2.1.3, 1.2.1.31, 1.2.1.32, 1.2.1.36, 1.2.1.39, 1.2.1.41, 1.2.1.46, 1.2.1.47, 1.2.1.48, 1.2.1.5, 1.2.1.69, 1.2.1.8, 1.5.1.12), encoded by Npun_F0840 or Npun_F1205.
- H(+) + acetate + ATP ⇌ diphosphate(3-) + acetyl AMP in the intracellular. ATP:acetate adenylyltransferase (EC 6.2.1.1), encoded by Npun_R6266.
- H(+) + AMP + acetyl-CoA(4-) ⇌ CoA + acetyl AMP in the intracellular. acetyl adenylate:CoA acetyltransferase (EC 6.2.1.1), encoded by Npun_R6266.
- acetyl phosphate(2-) + phosphate ⇌ diphosphate(3-) + acetate in the intracellular. diphosphate:acetate phosphotransferase (EC 2.7.2.12), encoded by Npun_F4874.
- H2O + NADP(+) + acetaldehyde ⇌ 2 H(+) + acetate + NADPH in the intracellular. Acetaldehyde:NADP+ oxidoreductase (EC 1.2.1.3, 1.2.1.4, 1.2.1.5), encoded by Npun_F0840 or Npun_F1205.
- H2O + acetyl phosphate(2-) ⇌ H(+) + acetate + phosphate in the intracellular. Acetyl phosphate phosphohydrolase (EC 3.6.1.7), encoded by Npun_F1030.
- CoA + acetate + ATP ⇌ acetyl-CoA(4-) + ADP + phosphate in the intracellular. Acetate:CoA ligase (ADP-forming) (EC 6.2.1.13), encoded by Npun_R6266.
- dihydrolipoylprotein + acetyl-CoA(4-) ⇌ CoA + [Dihydrolipoyllysine-residue acetyltransferase] S-acetyldihydrolipoyllysine in the intracellular. acetyl-CoA:enzyme N6-(dihydrolipoyl)lysine S-acetyltransferase (EC 2.3.1.12), encoded by Npun_F6414 or Npun_F2126 or Npun_F3160 or Npun_F3161 or Npun_F3849 or Npun_F5580 or Npun_R4179.
- H(+) + [Dihydrolipoyllysine-residue acetyltransferase] S-acetyldihydrolipoyllysine + Thiamine diphosphate ⇌ 2-Hydroxyethyl-ThPP + Enzyme N6-(lipoyl)lysine in the intracellular. R03270 (EC 1.2.4.1), encoded by Npun_F3160 or Npun_F3161 or Npun_F3849 or Npun_F5580 or Npun_F2126 or Npun_F6414 or Npun_R4179.
- H(+) + H(+) + pyruvate + Thiamine diphosphate ⇌ CO(2) + 2-Hydroxyethyl-ThPP in the intracellular. pyruvate:thiamin diphosphate acetaldehydetransferase (decarboxylating) (EC 1.2.4.1, 2.2.1.6, 4.1.1.1), encoded by Npun_F2126 or Npun_F3160 or Npun_F3161 or Npun_F3849 or Npun_F5580 or Npun_F1890 or Npun_F2094 or Npun_R1735 or Npun_R4630 or Npun_F6414 or Npun_R4179 or MetaCyc_GJNP_3062_MONOMER or MetaCyc_GJNP_3063_MONOMER or MetaCyc_GJNP_3719_MONOMER or MetaCyc_GJNP_5444_MONOMER.
- H(+) + oxaloacetate + phosphate ⇌ CO(2) + H2O + phosphoenolpyruvate in the intracellular. phosphate:oxaloacetate carboxy-lyase (adding phosphate;phosphoenolpyruvate-forming) (EC 4.1.1.31), encoded by Npun_F5459.
- NAD(+) + (S)-malate ⇌ NADH(2-) + CO(2) + pyruvate in the intracellular. (S)-malate:NAD+ oxidoreductase (decarboxylating) (EC 1.1.1.38, 1.1.1.39, 1.1.1.40, 4.1.1.3), encoded by Npun_F1023 or MetaCyc_GJNP_1003_MONOMER.
- H(+) + CO(2) + reduced ferredoxin + acetyl-CoA(4-) ⇌ CoA + oxidized ferredoxin + pyruvate in the intracellular. pyruvate:ferredoxin 2-oxidoreductase (CoA-acetylating) (EC 1.2.7.-, 1.2.7.1), encoded by Npun_F3160 or Npun_F3161 or Npun_F3849 or Npun_F5580 or Npun_F6414 or Npun_R4179 or Npun_R4132.
- H(+) + NADH(2-) + pyruvate ⇌ (S)-lactate + NAD(+) in the intracellular. (S)-Lactate:NAD+ oxidoreductase (EC 1.1.1.27), encoded by Npun_R1983 or MetaCyc_GJNP_1933_MONOMER or MetaCyc_GJNP_3804_MONOMER.
- 2 H(+) + pyruvate + 2 ferrocytochrome c ⇌ (S)-lactate + 2 ferricytochrome c in the intracellular. (S)-Lactate:ferricytochrome-c 2-oxidoreductase (EC 1.1.2.3), encoded by Npun_R1983.
- pyruvate + (S)-malate ⇌ (S)-lactate + oxaloacetate in the intracellular. (S)-Lactate:oxaloacetate oxidoreductase (EC 1.1.99.7), encoded by Npun_R1983.
- H(+) + NADH(2-) + oxaloacetate ⇌ NAD(+) + (S)-malate in the intracellular. (S)-malate:NAD+ oxidoreductase (EC 1.1.1.299, 1.1.1.37, 1.1.1.38), encoded by Npun_R3934 or MetaCyc_GJNP_3804_MONOMER.
- H2O + fumarate(2-) ⇌ (S)-malate in the intracellular. (S)-malate hydro-lyase (fumarate-forming) (EC 4.2.1.2), encoded by Npun_F2551 or MetaCyc_GJNP_2470_MONOMER.
- H(+) + oxaloacetate + NADPH ⇌ NADP(+) + (S)-malate in the intracellular. (S)-malate:NADP+ oxidoreductase (EC 1.1.1.299, 1.1.1.82), encoded by Npun_R3934.
- H2O + acetyl-CoA(4-) + glyoxylate ⇌ H(+) + CoA + (S)-malate in the intracellular. acetyl-CoA:glyoxylate C-acetyltransferase (thioester-hydrolysing, carboxymethyl-forming) (EC 2.3.3.9, 4.1.3.2), no gene assigned.
- CO(2) + pyruvate + NADPH ⇌ NADP(+) + (S)-malate in the intracellular. (S)-Malate:NADP+ oxidoreductase(oxaloacetate-decarboxylating) (EC 1.1.1.38, 1.1.1.39, 1.1.1.40, 4.1.1.3), encoded by MetaCyc_GJNP_1003_MONOMER.
- H(+) + NADH(2-) + Enzyme N6-(lipoyl)lysine ⇌ dihydrolipoylprotein + NAD(+) in the intracellular. enzyme N6-(dihydrolipoyl)lysine:NAD+ oxidoreductase (EC 1.8.1.4), encoded by Npun_R4179 or Npun_F3162 or Npun_F2126 or Npun_F3160 or Npun_F3161 or Npun_F3849 or Npun_F5580 or Npun_F6414.
- H(+) + NADH(2-) + acetyl-CoA(4-) ⇌ CoA + acetaldehyde + NAD(+) in the intracellular. acetaldehyde:NAD+ oxidoreductase (CoA-acetylating) (EC 1.2.1.10), encoded by Npun_F2137 or MetaCyc_GJNP_2074_MONOMER.
- H(+) + NADH(2-) + pyruvate ⇌ (R)-lactate + NAD(+) in the intracellular. (R)-Lactate:NAD+ oxidoreductase (EC 1.1.1.28), encoded by Npun_F2517 or MetaCyc_GJNP_2437_MONOMER.
- H(+) + (R)-lactate + glutathione ⇌ (R)-S-lactoylglutathionate(1-) + H2O in the intracellular. (R)-S-Lactoylglutathione hydrolase (EC 3.1.2.6), encoded by Npun_F2829 or Npun_R2394 or MetaCyc_GJNP_2317_MONOMER or MetaCyc_GJNP_2764_MONOMER.
- methylglyoxal + glutathione ⇌ (R)-S-lactoylglutathionate(1-) in the intracellular. (R)-S-Lactoylglutathione methylglyoxal-lyase (isomerizing) (EC 4.4.1.5), encoded by Npun_F3509 or MetaCyc_GJNP_1558_MONOMER or MetaCyc_GJNP_3390_MONOMER.
- H2O + NAD(+) + (R)-lactaldehyde ⇌ 2 H(+) + NADH(2-) + (R)-lactate in the intracellular. (R)-Lactaldehyde:NAD+ 2-oxidoreductase (EC 1.2.1.21, 1.2.1.23), no gene assigned.
- CO(2) + ADP + phosphoenolpyruvate ⇌ ATP + oxaloacetate in the intracellular. ATP:oxaloacetate carboxy-lyase (transphosphorylating;phosphoenolpyruvate-forming) (EC 4.1.1.49), encoded by Npun_F5459.
- H(+) + oxaloacetate + GTP ⇌ CO(2) + GDP(2-) + phosphoenolpyruvate in the intracellular. GTP:oxaloacetate carboxy-lyase (adding GTP;phosphoenolpyruvate-forming) (EC 4.1.1.32), encoded by Npun_F5459.
- H(+) + CO(2) + phosphoenolpyruvate + IDP ⇌ ITP(3-) + oxaloacetate in the intracellular. ITP:oxaloacetate carboxy-lyase (adding ITP; phosphoenolpyruvate-forming) (EC 4.1.1.32, 4.1.1.49), encoded by Npun_F5459.
- pyruvate + ATP ⇌ H(+) + ADP + phosphoenolpyruvate in the intracellular. ATP:pyruvate 2-O-phosphotransferase (EC 2.7.1.40), encoded by Npun_F4277 or Npun_R0030 or Npun_R6278 or Npun_F0017 or Npun_F1309 or Npun_R6166 or MetaCyc_GJNP_30_MONOMER or MetaCyc_GJNP_4145_MONOMER.
- H2O + pyruvate + ATP ⇌ 2 H(+) + AMP + phosphoenolpyruvate + phosphate in the intracellular. ATP:pyruvate,water phosphotransferase (EC 2.7.9.2), encoded by Npun_F0017 or Npun_F1309 or Npun_R6166 or Npun_F4277 or Npun_R0030 or MetaCyc_GJNP_17_MONOMER or MetaCyc_GJNP_1287_MONOMER or MetaCyc_GJNP_6039_MONOMER.
- pyruvate + ribonucleoside triphosphate ⇌ ribonucleoside diphosphate + phosphoenolpyruvate in the intracellular. NTP:pyruvate O2-phosphotransferase (EC 2.7.1.40), encoded by Npun_F4277 or Npun_R0030 or Npun_F0017 or Npun_F1309 or Npun_R6166.
- CoA + pyruvate ⇌ acetyl-CoA(4-) + formate in the intracellular. Acetyl-CoA:formate C-acetyltransferase (EC 1.97.1.4, 2.3.1.54), encoded by Npun_F3160 or Npun_F3161 or Npun_F3849 or Npun_F5580 or Npun_F6414 or Npun_R4179.
- H2O + acetyl-CoA(4-) + 3-methyl-2-oxobutanoate ⇌ H(+) + CoA + (2S)-2-isopropylmalate(2-) in the intracellular. acetyl-CoA:3-methyl-2-oxobutanoate C-acetyltransferase (thioester-hydrolysing, carboxymethyl-forming) (EC 2.3.3.13, 4.1.3.12), encoded by Npun_F0926 or Npun_F4065 or MetaCyc_GJNP_906_MONOMER or MetaCyc_GJNP_2385_MONOMER or MetaCyc_GJNP_3933_MONOMER or MetaCyc_GJNP_3950_MONOMER.
- H2O + 2-oxoglutarate + acetyl-CoA(4-) ⇌ H(+) + (2R)-homocitrate + CoA in the intracellular. acetyl-CoA:2-oxoglutarate C-acetyltransferase (thioester-hydrolysing, carboxymethyl forming) (EC 2.3.3.14, 4.1.3.21), encoded by Npun_F0430 or MetaCyc_GJNP_424_MONOMER.
- H(+) + malonyl-CoA(5-) + ADP + phosphate ⇌ acetyl-CoA(4-) + ATP + bicarbonate in the intracellular. Acetyl-CoA:carbon-dioxide ligase (ADP-forming) (EC 6.4.1.2), encoded by Npun_R0439 or Npun_R1709 or Npun_R2799 or Npun_R5951.
- CoA + acetyl phosphate(2-) ⇌ acetyl-CoA(4-) + phosphate in the intracellular. acetyl-CoA:phosphate acetyltransferase (EC 2.3.1.8), no gene assigned.
- succinate(2-) + Ubiquinone ⇌ Ubiquinol + fumarate(2-) in the intracellular. Succinate:ubiquinone oxidoreductase (EC 1.3.5.1), encoded by Npun_F5945 or Npun_R2767.

Genes: Npun_F0840, Npun_F1205, Npun_F2126, Npun_F3160, Npun_F3161, Npun_F3849, Npun_F5580, Npun_F1890, Npun_F2094, Npun_R1735, Npun_R4630, Npun_F6414, Npun_R4179, MetaCyc_GJNP_3062_MONOMER, MetaCyc_GJNP_3063_MONOMER, MetaCyc_GJNP_3719_MONOMER, MetaCyc_GJNP_5444_MONOMER, Npun_R1983, MetaCyc_GJNP_1933_MONOMER, MetaCyc_GJNP_3804_MONOMER, Npun_F4277, Npun_R0030, Npun_R6278, Npun_F0017, Npun_F1309, Npun_R6166, MetaCyc_GJNP_30_MONOMER, MetaCyc_GJNP_4145_MONOMER, Npun_F3162, Npun_F2551, MetaCyc_GJNP_2470_MONOMER, Npun_R3934, Npun_F0926, Npun_F4065, MetaCyc_GJNP_906_MONOMER, MetaCyc_GJNP_2385_MONOMER, MetaCyc_GJNP_3933_MONOMER, MetaCyc_GJNP_3950_MONOMER, Npun_F0430, MetaCyc_GJNP_424_MONOMER, Npun_F2137, MetaCyc_GJNP_2074_MONOMER, Npun_F4874, MetaCyc_GJNP_4748_MONOMER, Npun_F5459, MetaCyc_GJNP_17_MONOMER, MetaCyc_GJNP_1287_MONOMER, MetaCyc_GJNP_6039_MONOMER, Npun_F3509, MetaCyc_GJNP_1558_MONOMER, MetaCyc_GJNP_3390_MONOMER, Npun_F2517, MetaCyc_GJNP_2437_MONOMER, Npun_F2829, Npun_R2394, MetaCyc_GJNP_2317_MONOMER, MetaCyc_GJNP_2764_MONOMER, Npun_F1023, MetaCyc_GJNP_1003_MONOMER, Npun_R6266, Npun_R0439, Npun_R1709, Npun_R2799, Npun_R5951, Npun_F1030, Npun_R4132, Npun_F5945, Npun_R2767